Cardiolipin Biosynthesis CL(18:2(9Z,12Z)/18:1(11Z)/22:5(7Z,10Z,13Z,16Z,19Z)/18:1(11Z)) (SMP0094826, PW095847)

Organism: Rattus norvegicus
Category: Metabolic

Description:
Cardiolipin (CL) is an important component of the inner mitochondrial membrane where it constitutes about 20% of the total lipid composition. It is essential for the optimal function of numerous enzymes that are involved in mitochondrial energy metabolism (Wikipedia). Cardiolipin biosynthesis occurs mainly in the mitochondria, but there also exists an alternative synthesis route for CDP-diacylglycerol that takes place in the endoplasmic reticulum. This second route may supplement this pathway. All membrane-localized enzymes are coloured dark green in the image. First, dihydroxyacetone phosphate (or glycerone phosphate) from glycolysis is used by the cytosolic enzyme glycerol-3-phosphate dehydrogenase [NAD(+)] to synthesize sn-glycerol 3-phosphate. Second, the mitochondrial outer membrane enzyme glycerol-3-phosphate acyltransferase esterifies an acyl-group to the sn-1 position of sn-glycerol 3-phosphate to form 1-acyl-sn-glycerol 3-phosphate (lysophosphatidic acid or LPA). Third, the enzyme 1-acyl-sn-glycerol-3-phosphate acyltransferase converts LPA into phosphatidic acid (PA or 1,2-diacyl-sn-glycerol 3-phosphate) by esterifying an acyl-group to the sn-2 position of the glycerol backbone. PA is then transferred to the inner mitochondrial membrane to continue cardiolipin synthesis. Fourth, magnesium-dependent phosphatidate cytidylyltransferase catalyzes the conversion of PA into CDP-diacylglycerol. Fifth, CDP-diacylglycerol--glycerol-3-phosphate 3-phosphatidyltransferase synthesizes phosphatidylglycerophosphate (PGP). Sixth, phosphatidylglycerophosphatase and protein-tyrosine phosphatase dephosphorylates PGP to form phosphatidylglycerol (PG). Last, cardiolipin synthase catalyzes the synthesis of cardiolipin by transferring a phosphatidyl group from a second CDP-diacylglycerol to PG. It requires a divalent metal cation cofactor.

Reactions:
1. NADH + Dihydroxyacetone phosphate + Hydrogen Ion => NAD + Glycerol 3-phosphate; catalysed by Glycerol-3-phosphate dehydrogenase [NAD(+)], cytoplasmic (Gpd1l)
2. Linoleoyl-CoA + Glycerol 3-phosphate => Coenzyme A + LPA(18:2(9Z,12Z)/0:0); catalysed by Glycerol-3-phosphate acyltransferase 2, mitochondrial (Gpat2)
3. LPA(18:2(9Z,12Z)/0:0) + cis-Vaccenoyl-CoA => Coenzyme A + PA(18:2(9Z,12Z)/18:1(11Z)); catalysed by 1-acylglycerol-3-phosphate O-acyltransferase 1
4. Transport: PA(18:2(9Z,12Z)/18:1(11Z)) [Mitochondrial Outer Membrane] => PA(18:2(9Z,12Z)/18:1(11Z)) [Mitochondrial Inner Membrane]
5. Cytidine triphosphate + PA(18:2(9Z,12Z)/18:1(11Z)) => CDP-DG(18:2(9Z,12Z)/18:1(11Z)) + Pyrophosphate; catalysed by Phosphatidate cytidylyltransferase (Cds2); EC 2.7.7.41
6. CDP-DG(18:2(9Z,12Z)/18:1(11Z)) + Glycerol 3-phosphate => Cytidine monophosphate + PGP(18:2(9Z,12Z)/18:1(11Z)); catalysed by CDP-diacylglycerol--glycerol-3-phosphate 3-phosphatidyltransferase (Pgs1); EC 2.7.8.5
7. Water + PGP(18:2(9Z,12Z)/18:1(11Z)) => PG(18:2(9Z,12Z)/18:1(11Z)) + Phosphate; catalysed by Phosphatidylglycerophosphatase and protein-tyrosine phosphatase 1 (Ptpmt1)
8. PG(18:2(9Z,12Z)/18:1(11Z)) + CDP-DG(22:5(7Z,10Z,13Z,16Z,19Z)/18:1(11Z)) => Cytidine monophosphate + CL(18:2(9Z,12Z)/18:1(11Z)/22:5(7Z,10Z,13Z,16Z,19Z)/18:1(11Z)); catalysed by Cardiolipin synthase (CMP-forming) (Crls1)

Linked pathways:
Glycolysis via Dihydroxyacetone phosphate

Proteins:
Phosphatidate cytidylyltransferase (Cds2, G3V8W2); Phosphatidylglycerophosphatase and protein-tyrosine phosphatase 1 (Ptpmt1, G3V7B6); CDP-diacylglycerol--glycerol-3-phosphate 3-phosphatidyltransferase (Pgs1, D4A5W8); Cardiolipin synthase (CMP-forming) (Crls1, Q5U2V5); Glycerol-3-phosphate dehydrogenase [NAD(+)] (Gpd1l, D3ZAP9); Glycerol-3-phosphate acyltransferase 2, mitochondrial (Gpat2, D3ZI76); 1-acylglycerol-3-phosphate O-acyltransferase 1

Metabolites:
CDP-DG(18:2(9Z,12Z)/18:1(11Z)); CDP-DG(22:5(7Z,10Z,13Z,16Z,19Z)/18:1(11Z)); CL(18:2(9Z,12Z)/18:1(11Z)/22:5(7Z,10Z,13Z,16Z,19Z)/18:1(11Z)); Coenzyme A; Cytidine monophosphate; Cytidine triphosphate; Dihydroxyacetone phosphate; Glycerol 3-phosphate; Hydrogen Ion; LPA(18:2(9Z,12Z)/0:0); Linoleoyl-CoA; NAD; NADH; PA(18:2(9Z,12Z)/18:1(11Z)); PG(18:2(9Z,12Z)/18:1(11Z)); PGP(18:2(9Z,12Z)/18:1(11Z)); Phosphate; Pyrophosphate; Water; cis-Vaccenoyl-CoA